One subsystem of Genome-scale model of Yarrowia lipolytica W29 (yhong075-sketch/iyali26_gem), a genome-scale metabolic model of Yarrowia lipolytica: 19 reactions and 16 genes.

- NAD + ATP + H+_p+1 => NADP(+)_C21H28N7O17P3 + ADP in the mitochondria. NAD kinase (EC 2.7.1.23), encoded by COBRAProtein501 or YALI1_E32908g or YALI1_E21312g.
- NADH + ATP => NADPH + ADP in the cytoplasm. NADH kinase (EC 2.7.1.86), encoded by COBRAProtein501 or YALI1_E32908g.
- NADH + ATP => NADPH + ADP in the mitochondria. NADH kinase mitochondrial (EC 2.7.1.86), encoded by COBRAProtein501 or YALI1_E32908g or YALI1_E21312g.
- 3 H+_p+1 + nicotinate + PRPP => diphosphate + nicotinic acid D-ribonucleotide in the mitochondria. NAPRtase (EC 2.4.2.11, 6.3.4.21), encoded by YALI1_B00214g.
- 3 H+_p+1 + PRPP + quinolinate => carbon dioxide + diphosphate + nicotinic acid D-ribonucleotide in the mitochondria. nicotinate-nucleotide diphosphorylase (carboxylating) (EC 2.4.2.19), encoded by YALI1_E08382g.
- NAD + ATP + H+_p+1 => NADP(+)_C21H28N7O17P3 + ADP in the cytoplasm. NAD kinase (EC 2.7.1.23), encoded by COBRAProtein501 or YALI1_E32908g.
- H2O + L-glutamine + ATP + deamido-NAD(+) => L-glutamate + AMP + NAD + diphosphate in the cytoplasm. NAD synthase (EC 6.3.5.1), encoded by YALI1_A21156g.
- 5 H+_p+1 + PRPP + nicotinate => diphosphate + nicotinate D-ribonucleotide in the cytoplasm. NAPRtase (EC 2.4.2.11, 6.3.4.21), encoded by YALI1_B00214g.
- ATP + nicotinate D-ribonucleotide => diphosphate + deamido-NAD(+) in the cytoplasm. nicotinate-nucleotide adenylyltransferase (EC 2.7.7.1, 2.7.7.18), encoded by COBRAProtein538 or YALI1_A20611g.
- H2O + nicotinate D-ribonucleotide => phosphate + nicotinate D-ribonucleoside in the cytoplasm. nucleotidase (nicotinate D-ribonucleotide) (EC 3.1.3.5), encoded by COBRAProtein871 or YALI1_C27229g.
- phosphate + nicotinate D-ribonucleoside <=> H+_p+1 + nicotinate + alpha-D-ribose 1-phosphate in the cytoplasm. purine-nucleoside phosphorylase (nicotinate) (EC 2.4.2.1), encoded by YALI1_F37714g.
- 5 H+_p+1 + PRPP + quinolinate => carbon dioxide + diphosphate + nicotinate D-ribonucleotide in the cytoplasm. nicotinate-nucleotide diphosphorylase (carboxylating) (EC 2.4.2.19), encoded by YALI1_E08382g.
- H2O + NMN + H+_p+1 => phosphate + nicotinamide ribose in the cytoplasm. nucleotidase (NMN) (EC 3.1.3.5), encoded by COBRAProtein871 or YALI1_C27229g.
- phosphate + nicotinamide ribose => H+_p+1 + nicotinamide + alpha-D-ribose 1-phosphate in the cytoplasm. purine-nucleoside phosphorylase (EC 2.4.2.1, 2.4.2.28), encoded by YALI1_F05220g and YALI1_F37714g and COBRAProtein56.
- H2O + nicotinamide => ammonium + nicotinate in the cytoplasm. nicotinamidase (EC 3.5.1.19, 3.5.1.4), encoded by COBRAProtein536.
- S-adenosyl-L-methionine + nicotinamide => S-adenosyl-L-homocysteine + 1-methylnicotinamide in the cytoplasm. nicotinamide N-methyltransferase (EC 2.1.1.1, 2.1.1.-), encoded by COBRAProtein537.
- ATP + nicotinamide ribose => H+_p+1 + ADP + NMN in the cytoplasm. ribosylnicotinamide kinase (EC 2.7.1.22), encoded by YALI1_B19348g.
- ATP + NMN => NAD + diphosphate in the cytoplasm. nicotinamide-nucleotide adenylyltransferase (EC 2.7.7.18, 2.7.7.1), encoded by COBRAProtein538 or YALI1_A20611g.
- ATP + nicotinate D-ribonucleoside => H+_p+1 + ADP + nicotinate D-ribonucleotide in the cytoplasm. nicotinate riboside kinase (EC 2.7.1.22), encoded by YALI1_B19348g.

Subsystem: Nicotinate and nicotinamide metabolism